Peptidoglycan biosynthesis in an organism or community that the file does not name
Subsystem of E_coli_KTE31_388739.3_gf_def (MGXlab/DNNGIOR), a genome-scale metabolic model of an organism or community that the file does not name. It holds 7 reactions.
The model file names no subsystems; reactions are grouped by the subsystem or pathway that their identifiers have in BiGG, VMH, KEGG or MetaCyc, so a group may be only a fragment of its pathway.

1. UDP-N-acetylmuramoyl-L-alanyl-D-glutamyl-L-lysine:alanyl-D-alanine (rxn03141_c0), EC 6.3.2.10
   Ala-Ala + UDP-N-acetylmuramoyl-L-alanyl-gamma-D-glutamyl-L-lysine + ATP → ADP + Phosphate + H+ + UDPMurAc(oyl-L-Ala-D-gamma-Glu-L-Lys-D-Ala-D-Ala)  (cytosol)

2. UDPMurAc(oyl-L-Ala-D-gamma-Glu-L-Lys-D-Ala-D-Ala):undecaprenyl- (rxn03903_c0), EC 2.7.8.13
   Undecaprenylphosphate + UDPMurAc(oyl-L-Ala-D-gamma-Glu-L-Lys-D-Ala-D-Ala) ⇌ MurAc(oyl-L-Ala-D-gamma-Glu-L-Lys-D-Ala-D-Ala)-diphospho- undecaprenol + UMP  (cytosol)

3. UDPMurAc(oyl-L-Ala-D-gamma-Glu-L-Lys-D-Ala-D-Ala):undecaprenyl- (rxn03904_c0), EC 2.7.8.13
   UDP-N-acetylmuramoyl-L-alanyl-D-glutamyl-6-carboxy-L-lysyl-D-alanyl- D-alanine + Undecaprenylphosphate ⇌ UMP + Undecaprenyl-diphospho-N-acetylmuramoyl-L-alanyl-D-glutamyl-meso-2-6-diaminopimeloyl-D-alanyl-D-alanine  (cytosol)

4. UDP-N-acetylglucosamine-N-acetylmuramyl-(pentapeptide)pyrophosphoryl-undecaprenol N-acetylglucosamine transferase (rxn03408_c0), EC 2.4.1.227
   Undecaprenyl-diphospho-N-acetylmuramoyl-L-alanyl-D-glutamyl-meso-2-6-diaminopimeloyl-D-alanyl-D-alanine + UDP-N-acetylglucosamine ⇌ UDP + Undecaprenyl-diphospho-N-acetylmuramoyl--N-acetylglucosamine-L-ala-D-glu-meso-2-6-diaminopimeloyl-D-ala-D-ala  (cytosol)

5. UDP-N-acetylglucosamine-N-acetylmuramyl-(pentapeptide)pyrophosphoryl-undecaprenol N-acetylglucosamine transferase (rxn03933_c0), EC 2.4.1.227
   UDP-N-acetylglucosamine + MurAc(oyl-L-Ala-D-gamma-Glu-L-Lys-D-Ala-D-Ala)-diphospho- undecaprenol ⇌ UDP + Undecaprenyl-diphospho-N-acetylmuramoyl-(N-acetylglucosamine)-L-alanyl-gamma-D-glutamyl-L-lysyl-D-alanyl-D-alanine  (cytosol)

6. Undecaprenyl-diphospho-N-acetylmuramoyl-(N-acetylglucosamine)- (rxn03407_c0), EC 6.3.5.-
   Undecaprenyl-diphospho-N-acetylmuramoyl-(N-acetylglucosamine)-L-alanyl-gamma-D-glutamyl-L-lysyl-D-alanyl-D-alanine + ATP + NH3 → Undecaprenyl-diphospho-N-acetylmuramoyl-(N-acetylglucosamine)-L-alanyl-D-isoglutaminyl-L-lysyl-D-alanyl-D-alanine + ADP + Phosphate + H+  (cytosol)

7. Undecaprenyl-diphosphate phosphohydrolase (rxn03901_c0), EC 3.6.1.27
   H2O + Bactoprenyl diphosphate → Phosphate + 2 H+ + Undecaprenylphosphate  (cytosol)